Calvin-Benson-Bassham cycle in an organism or community that the file does not name
Subsystem of MAG1 (Sahak212/metabolic_models), a genome-scale metabolic model of an organism or community that the file does not name. It holds 13 reactions and 6 genes.

- H2O + D-fructose-1,6-bisphosphate => Phosphate + D-fructose-6-phosphate in the cytosol. D-Fructose-1,6-bisphosphate 1-phosphohydrolase (EC 3.1.3.11), encoded by gnl_Prokka_MAG1_2_376314_375229.
- ribose-5-phosphate <=> D-Ribulose5-phosphate in the cytosol. D-ribose-5-phosphate aldose-ketose-isomerase (EC 5.3.1.6), encoded by gnl_Prokka_MAG1_2_2033501_2032869.
- ATP + D-Ribulose5-phosphate => H+ + ADP + D-Ribulose 1,5-bisphosphate in the cytosol. ATP:D-ribulose-5-phosphate 1-phosphotransferase (EC 2.7.1.19), encoded by gnl_Prokka_MAG1_2_477522_476632.
- alpha-D-Ribose 5-phosphate <=> D-Ribulose5-phosphate in the cytosol. D-ribose-5-phosphate aldose-ketose-isomerase (EC 5.3.1.6), encoded by gnl_Prokka_MAG1_2_2033501_2032869.
- D-fructose-1,6-bisphosphate <=> Glycerone-phosphate + Glyceraldehyde3-phosphate in the cytosol. D-fructose-1,6-bisphosphate D-glyceraldehyde-3-phosphate-lyase (glycerone-phosphate-forming) (EC 4.1.2.13, 4.1.2.7), encoded by gnl_Prokka_MAG1_2_376314_375229.
- Glyceraldehyde3-phosphate <=> Glycerone-phosphate in the cytosol. D-glyceraldehyde-3-phosphate aldose-ketose-isomerase (EC 5.3.1.1), encoded by gnl_Prokka_MAG1_2_302238_302903.
- Sedoheptulose 1,7-bisphosphate <=> Glycerone-phosphate + D-Erythrose4-phosphate in the cytosol. Sedoheptulose 1,7-bisphosphate D-glyceraldehyde-3-phosphate-lyase (EC 4.1.2.13, 4.1.2.7), encoded by gnl_Prokka_MAG1_2_376314_375229.
- D-fructose-1-phosphate <=> Glycerone-phosphate + D-Glyceraldehyde in the cytosol. D-Fructose 1-phosphate D-glyceraldehyde-3-phosphate-lyase (EC 4.1.2.13, 4.1.2.7), encoded by gnl_Prokka_MAG1_2_376314_375229.
- 1,6-di-O-phosphonato-beta-D-fructofuranose <=> Glycerone-phosphate + Glyceraldehyde3-phosphate in the cytosol. beta-D-fructose-1,6-bisphosphate D-glyceraldehyde-3-phosphate-lyase (glycerone-phosphate-forming) (EC 4.1.2.13, 4.1.2.7), encoded by gnl_Prokka_MAG1_2_376314_375229.
- ATP + 3-Phosphoglycerate <=> ADP + 1,3-Bisphospho-D-glycerate in the cytosol. ATP:3-phospho-D-glycerate 1-phosphotransferase (EC 2.7.2.3), encoded by gnl_Prokka_MAG1_2_647412_646201.
- H+ + NADPH + 1,3-Bisphospho-D-glycerate => Phosphate + NADP + Glyceraldehyde3-phosphate in the cytosol. D-Glyceraldehyde-3-phosphate:NADP+ oxidoreductase(phosphorylating) (EC 1.2.1.13), encoded by gnl_Prokka_MAG1_2_867834_866815.
- H2O + 1,6-di-O-phosphonato-beta-D-fructofuranose => Phosphate + 6-O-phosphonato-beta-D-fructofuranose in the cytosol. beta-D-Fructose 1,6-bisphosphate 1-phosphohydrolase (EC 3.1.3.11), encoded by gnl_Prokka_MAG1_2_376314_375229.
- H2O + 1,6-di-O-phosphonato-beta-D-fructofuranose => Phosphate + D-fructose-6-phosphate in the cytosol. Fructose-bisphosphatase (EC 3.1.3.11), encoded by gnl_Prokka_MAG1_2_376314_375229.